Purine synthesis in Enterococcus faecalis TX2141
Subsystem of AGORA2 Enterococcus faecalis TX2141, a genome-scale metabolic model of Enterococcus faecalis TX2141, version 2.01. It holds 11 reactions and 14 genes.

1. adenylsuccinate lyase, EC 4.3.2.2
   N6-(1,2-Dicarboxyethyl)-AMP <-> AMP + Fumarate  (cytosol)
   Genes: (HMPREF9495_RS03755 or WP_002356808.1) or (HMPREF9495_RS03755 or WP_002356808.1)

2. adenylosuccinate lyase, EC 4.3.2.2
   (S)-2-[5-Amino-1-(5-phospho-D-ribosyl)imidazole-4-carboxamido]succinate <-> 5-Amino-1-(5-Phospho-D-ribosyl)imidazole-4-carboxamide + Fumarate  (cytosol)
   Genes: (HMPREF9495_RS03755 or WP_002356808.1) or (HMPREF9495_RS03755 or WP_002356808.1)

3. Phosphoribosylaminoimidazolecarboxamide Formyltransferase, EC 2.1.2.3
   10-Formyltetrahydrofolate + 5-Amino-1-(5-Phospho-D-ribosyl)imidazole-4-carboxamide <-> 5-Formamido-1-(5-phospho-D-ribosyl)imidazole-4-carboxamide + 5,6,7,8-Tetrahydrofolate  (cytosol)
   Genes: 749492.3.1199_12.peg

4. IMP Cyclohydrolase, EC 2.1.2.3, 3.5.4.10
   H2O + IMP <-> 5-Formamido-1-(5-phospho-D-ribosyl)imidazole-4-carboxamide  (cytosol)
   Genes: 749492.3.1199_12.peg

5. Glutamine Phosphoribosyldiphosphate Amidotransferase, EC 2.4.2.14
   L-glutamine + H2O + 5-Phospho-alpha-D-ribose 1-diphosphate -> L-glutamate + Diphosphate + 5-Phospho-beta-D-ribosylamine  (cytosol)
   Genes: 749492.3.1202.peg

6. phosphoribosylglycinamide synthetase, EC 6.3.4.13
   ATP + Glycine + 5-Phospho-beta-D-ribosylamine -> ADP + N1-(5-Phospho-D-ribosyl)glycinamide + H+ + phosphate  (cytosol)
   Genes: 749492.3.1198.peg

7. phosphoribosylglycinamide formyltransferase, irreversible, EC 2.1.2.2
   10-Formyltetrahydrofolate + N1-(5-Phospho-D-ribosyl)glycinamide -> N2-Formyl-N1-(5-phospho-D-ribosyl)glycinamide + H+ + 5,6,7,8-Tetrahydrofolate  (cytosol)
   Genes: 749492.3.1200_3.peg

8. Phosphoribosylformylglycinamidine Synthase, EC 6.3.5.3
   ATP + N2-Formyl-N1-(5-phospho-D-ribosyl)glycinamide + L-glutamine + H2O -> ADP + 2-(Formamido)-N1-(5-phospho-D-ribosyl)acetamidine + L-glutamate + H+ + phosphate  (cytosol)
   Genes: 749492.3.1203_5.peg or 749492.3.1204_6.peg or 749492.3.1205_7.peg

9. phosphoribosylaminoimidazole synthase, EC 6.3.3.1
   ATP + 2-(Formamido)-N1-(5-phospho-D-ribosyl)acetamidine -> ADP + 5-amino-1-(5-phospho-D-ribosyl)imidazole + 2 H+ + phosphate  (cytosol)
   Genes: 749492.3.1201_8.peg

10. Phosphoribosylaminoimidazole carboxylase, EC 4.1.1.21
   5-amino-1-(5-phospho-D-ribosyl)imidazole + ATP + Bicarbonate -> 5-amino-1-(5-phospho-D-ribosyl)imidazole-4-carboxylate + ADP + H+ + phosphate  (cytosol)
   Genes: 749492.3.1207_9.peg or 749492.3.1208_22.peg or 749492.3.33_9.peg

11. phosphoribosylaminoimidazolesuccinocarboxamide synthase, EC 6.3.2.6
   5-amino-1-(5-phospho-D-ribosyl)imidazole-4-carboxylate + L-aspartate + ATP -> (S)-2-[5-Amino-1-(5-phospho-D-ribosyl)imidazole-4-carboxamido]succinate + ADP + H+ + phosphate  (cytosol)
   Genes: 749492.3.1206_10.peg